Thiamine metabolism in Listeria monocytogenes N53-1
Subsystem of Path2Models BMID000000142481, a genome-scale metabolic model of Listeria monocytogenes N53-1. It holds 7 reactions and 9 genes.
The model assigns no subsystems; reactions are grouped by the KEGG pathway of their KEGG reaction, so a group may be only a fragment of its pathway. Arrows are two-way because the pipeline did not curate directions.

1. ATP:thiamine-diphosphate phosphotransferase, EC 2.7.4.15, 2.7.6.2
   Thiamin triphosphate + ADP <-> ATP + Thiamine diphosphate  (intracellular)
   Genes: BN419_2185

2. ATP:thiamine diphosphotransferase, EC 2.7.6.2
   H(+) + AMP + Thiamine diphosphate <-> ATP + Thiamine  (intracellular)
   Genes: BN419_2185

3. Thiamin-triphosphate phosphohydrolase, EC 3.6.1.28
   Thiamin triphosphate + H2O <-> H(+) + Thiamine diphosphate + phosphate  (intracellular)
   Genes: BN419_2185

4. L-cysteine:[ThiI] sulfurtransferase, EC 2.8.1.7
   L-cysteine zwitterion + [Enzyme]-cysteine <-> L-alanine zwitterion + [Enzyme]-S-sulfanylcysteine  (intracellular)
   Genes: BN419_1771 or BN419_1868 or BN419_2436 or BN419_2867 or BN419_2868

5. R07461
   [Enzyme]-S-sulfanylcysteine + C15813 <-> C15814  (intracellular)
   Genes: BN419_1867

6. ATP:4-methyl-5-(2-hydroxyethyl)-thiazole 2-phosphotransferase, EC 2.7.1.50
   H(+) + ADP + 4-methyl-5-(2-phosphonatooxyethyl)thiazole(2-) <-> ATP + 5-(2-hydroxyethyl)-4-methylthiazole  (intracellular)
   Genes: BN419_0360

7. 1-Deoxy-D-xylulose-5-phosphate pyruvate-lyase (carboxylating), EC 2.2.1.7
   H(+) + pyruvate + D-glyceraldehyde 3-phosphate <-> CO(2) + 1-deoxy-D-xylulose 5-phosphate(2-)  (intracellular)
   Genes: BN419_1598